One subsystem of KBase model GCF_000217795.1, a genome-scale metabolic model of Thermodesulfatator indicus DSM 15286: 3 reactions and 1 gene.
The model file names no subsystems; reactions are grouped by the subsystem or pathway that their identifiers have in BiGG, VMH, KEGG or MetaCyc, so a group may be only a fragment of its pathway.

- 2-Oxoglutarate + L-Isoleucine ⇌ L-Glutamate + 3MOP in the cytosol. L-Isoleucine:2-oxoglutarate aminotransferase (EC 2.6.1.42), encoded by THEIN_RS06955.
- 2-Oxoglutarate + L-Valine ⇌ L-Glutamate + 3-Methyl-2-oxobutanoate in the cytosol. L-Valine:2-oxoglutarate aminotransferase (EC 2.6.1.42, 2.6.1.6), encoded by THEIN_RS06955.
- 2-Oxoglutarate + L-Leucine ⇌ L-Glutamate + 4MOP in the cytosol. L-Leucine:2-oxoglutarate aminotransferase (EC 2.6.1.42, 2.6.1.6, 2.6.1.67), encoded by THEIN_RS06955.

Subsystem: Valine, leucine and isoleucine degradation